Butanoate metabolism - Burkholderia pseudomallei TSV202
KEGG pathway but00650
Organism: Burkholderia pseudomallei TSV202 (Prokaryotes > Bacteria > Betaproteobacteria > Burkholderia)
Projected from a reference pathway through KEGG orthologs, so not all of it need apply to this organism.
Class: Metabolism > Carbohydrate metabolism

## Ketone body biosynthesis, acetyl-CoA => acetoacetate/3-hydroxybutyrate/acetone (module M00088, partly present)
Step 1: Acetyl-CoA <=> Acetoacetyl-CoA. 2 Acetyl-CoA <=> CoA + Acetoacetyl-CoA (R00238, EC 2.3.1.9). Catalysed by acetyl-CoA C-acetyltransferase: X994_557, X994_2605, X994_2326, X994_674, X994_668.
Step 2: Acetoacetyl-CoA + Acetyl-CoA => (S)-3-Hydroxy-3-methylglutaryl-CoA. Reaction R01978. No gene is listed for this step.
Step 3: (S)-3-Hydroxy-3-methylglutaryl-CoA => Acetoacetate + Acetyl-CoA. (S)-3-Hydroxy-3-methylglutaryl-CoA <=> Acetyl-CoA + Acetoacetate (R01360, EC 4.1.3.4). Catalysed by hydroxymethylglutaryl-CoA lyase: X994_2362.
Step 4: Acetoacetate <=> (R)-3-Hydroxybutanoate. (R)-3-Hydroxybutanoate + NAD+ <=> Acetoacetate + NADH + H+ (R01361, EC 1.1.1.30). Catalysed by 3-hydroxybutyrate dehydrogenase: X994_4254, X994_4675.
Step 5: From the product of step 3: Acetoacetate => Acetone. Acetoacetate <=> Acetone + CO2 (R01366, EC 4.1.1.4). Catalysed by acetoacetate decarboxylase: X994_4674.

## GABA (gamma-Aminobutyrate) shunt (module M00027, partly present)
Step 1: L-Glutamate => 4-Aminobutanoate. Reaction R00261. No gene is listed for this step.
Step 2: 4-Aminobutanoate <=> Succinate semialdehyde. 4-Aminobutanoate + 2-Oxoglutarate <=> Succinate semialdehyde + L-Glutamate (R01648, EC 2.6.1.19). Catalysed by 4-aminobutyrate aminotransferase: gabT (X994_4340).
Step 3: Succinate semialdehyde => Succinate. Succinate semialdehyde + NAD+ + H2O <=> Succinate + NADH + H+ (R00713, EC 1.2.1.16). Catalysed by succinate-semialdehyde dehydrogenase / glutarate-semialdehyde dehydrogenase: gabD (X994_4341), gabD (X994_789). Alternatively: Succinate semialdehyde + NADP+ + H2O <=> Succinate + NADPH + H+ (R00714, EC 1.2.1.16, 1.2.1.79). Catalysed by succinate-semialdehyde dehydrogenase / glutarate-semialdehyde dehydrogenase: gabD.

## Further reactions
  Acetoacetate <=> Acetoacetyl-CoA. Succinyl-CoA + Acetoacetate <=> Succinate + Acetoacetyl-CoA (R00410, EC 2.8.3.5). Catalysed by 3-oxoacid CoA-transferase subunit A: X994_1132; 3-oxoacid CoA-transferase subunit B: X994_1131.
  Succinate <=> Fumarate. Quinone + Succinate <=> Hydroquinone + Fumarate (R02164, EC 1.3.5.1). Catalysed by succinate dehydrogenase flavoprotein subunit: sdhA (X994_5388); succinate dehydrogenase iron-sulfur subunit: X994_5389, X994_4788; succinate dehydrogenase cytochrome b subunit: sdhC (X994_5386); succinate dehydrogenase membrane anchor subunit: sdhD (X994_5387).
  (R)-Malate <=> Pyruvate. (R)-Malate + NAD+ <=> Pyruvate + CO2 + NADH + H+ (R00215, EC 1.1.1.83). Catalysed by tartrate dehydrogenase/decarboxylase / D-malate dehydrogenase: X994_4681.
  Pyruvate => (S)-2-Acetolactate. (S)-2-Acetolactate + CO2 <=> 2 Pyruvate (R00226, EC 2.2.1.6). Catalysed by acetolactate synthase I/II/III large subunit: X994_4208, ilvB (X994_1539), X994_5217, X994_2735, X994_6223; acetolactate synthase I/III small subunit: ilvN (X994_1538).
  Diacetyl => (S)-Acetoin. Diacetyl + NADH + H+ <=> (S)-Acetoin + NAD+ (R09078, EC 1.1.1.304). Catalysed by meso-butanediol dehydrogenase / (S,S)-butanediol dehydrogenase / diacetyl reductase: X994_2613.
  (S)-Acetoin <=> (S,S)-Butane-2,3-diol. (S,S)-Butane-2,3-diol + NAD+ <=> (S)-Acetoin + NADH + H+ (R03707, EC 1.1.1.76). Catalysed by meso-butanediol dehydrogenase / (S,S)-butanediol dehydrogenase / diacetyl reductase: X994_2613.
  Butanal => Butanoyl-CoA. Butanal + CoA + NAD+ <=> Butanoyl-CoA + NADH + H+ (R01172, EC 1.2.1.10). Catalysed by acetaldehyde dehydrogenase: X994_5291.
  Crotonoyl-CoA => Butanoyl-CoA. Butanoyl-CoA + NAD+ <=> Crotonoyl-CoA + NADH + H+ (R01171, EC 1.3.1.44). Catalysed by enoyl-[acyl-carrier protein] reductase / trans-2-enoyl-CoA reductase (NAD+): X994_1198.
  Crotonoyl-CoA <=> (S)-3-Hydroxybutanoyl-CoA. (S)-3-Hydroxybutanoyl-CoA <=> Crotonoyl-CoA + H2O (R03026, EC 4.2.1.17). Catalysed by enoyl-CoA hydratase: X994_3104; 3-hydroxyacyl-CoA dehydrogenase / enoyl-CoA hydratase / 3-hydroxybutyryl-CoA epimerase: X994_2604.
  (S)-3-Hydroxybutanoyl-CoA <=> Acetoacetyl-CoA. (S)-3-Hydroxybutanoyl-CoA + NAD+ <=> Acetoacetyl-CoA + NADH + H+ (R01975, EC 1.1.1.35). Catalysed by 3-hydroxyacyl-CoA dehydrogenase / enoyl-CoA hydratase / 3-hydroxybutyryl-CoA epimerase: X994_2604; 3-hydroxyacyl-CoA dehydrogenase: X994_555, X994_2066, X994_2278.
  (S)-3-Hydroxybutanoyl-CoA <=> (R)-3-Hydroxybutanoyl-CoA (R03276, EC 5.1.2.3). Catalysed by 3-hydroxyacyl-CoA dehydrogenase / enoyl-CoA hydratase / 3-hydroxybutyryl-CoA epimerase: X994_2604.
  (R)-3-Hydroxybutanoyl-CoA <=> Acetoacetyl-CoA. (R)-3-Hydroxybutanoyl-CoA + NADP+ <=> Acetoacetyl-CoA + NADPH + H+ (R01977, EC 1.1.1.36). Catalysed by acetoacetyl-CoA reductase: phbB (X994_5180), phbB-1 (X994_669).
  (R)-3-Hydroxybutanoyl-CoA <=> Poly-beta-hydroxybutyrate. n (R)-3-Hydroxybutanoyl-CoA <=> Poly-beta-hydroxybutyrate + n CoA (R04254, EC 2.3.1.304). Catalysed by poly[(R)-3-hydroxyalkanoate] polymerase subunit PhaC: X994_5140, phbC (X994_667).
  Poly-beta-hydroxybutyrate <=> (R)-3-((R)-3-Hydroxybutanoyloxy)butanoate. Poly-beta-hydroxybutyrate + H2O <=> Poly[(R)-3-hydroxybutanoate]x + (R)-3-((R)-3-Hydroxybutanoyloxy)butanoate (R05118, EC 3.1.1.75). Catalysed by poly(3-hydroxybutyrate) depolymerase: X994_1257, phaZ (X994_1611).
  (R)-3-((R)-3-Hydroxybutanoyloxy)butanoate <=> (R)-3-Hydroxybutanoate. (R)-3-((R)-3-Hydroxybutanoyloxy)butanoate + H2O <=> 2 (R)-3-Hydroxybutanoate (R00048, EC 3.1.1.22). Catalysed by hydroxybutyrate-dimer hydrolase: phaZ2 (X994_3443).
  4-Hydroxybutanoic acid <=> Succinate semialdehyde. 4-Hydroxybutanoic acid + NAD+ <=> Succinate semialdehyde + NADH + H+ (R01644, EC 1.1.1.61). Catalysed by 4-hydroxybutyrate dehydrogenase: X994_1181.
  Succinyl-CoA <=> Succinate. Succinyl-CoA + Acetate <=> Acetyl-CoA + Succinate (R10343, EC 2.8.3.18). Catalysed by succinyl-CoA:acetate CoA-transferase: X994_4106.
  meso-2,3-Butanediol <=> (R)-Acetoin. meso-2,3-Butanediol + NAD+ <=> (R)-Acetoin + NADH + H+ (R10505, EC 1.1.1.-). Catalysed by meso-butanediol dehydrogenase / (S,S)-butanediol dehydrogenase / diacetyl reductase: X994_2613.

## Compounds on the reference map, across all species
Pyruvate; Acetyl-CoA; L-Glutamate; 2-Oxoglutarate; Succinate; Succinyl-CoA; Fumarate; Methanol; Butanoyl-CoA; Acetoacetate; Acetone; Succinate semialdehyde; Butanoic acid; Acetoacetyl-CoA; 4-Aminobutanoate; (S)-3-Hydroxy-3-methylglutaryl-CoA; (R)-Malate; Diacetyl; (R)-Acetoin; Crotonoyl-CoA; 4-Hydroxybutanoic acid; (R)-3-Hydroxybutanoate; (S)-3-Hydroxybutanoyl-CoA; Maleic acid; Butanal; (S)-Acetoin; Propan-2-ol; Vinylacetyl-CoA; Glutaconyl-1-CoA; Butanoylphosphate; 2-Hydroxyglutarate; (R,R)-Butane-2,3-diol; (S,S)-Butane-2,3-diol; 2-Hydroxyglutaryl-CoA; (R)-3-Hydroxybutanoyl-CoA; (R)-3-((R)-3-Hydroxybutanoyloxy)butanoate; (S)-2-Acetolactate; 1-Butanol; Poly-beta-hydroxybutyrate; 3-Butynoate; 3-Butyn-1-al; 3-Butyn-1-ol; 4-Hydroxybutyryl-CoA; Methyl acetate; meso-2,3-Butanediol; Propane; Butane

## Related pathways
  Glycolysis / Gluconeogenesis; Citrate cycle (TCA cycle); Alanine, aspartate and glutamate metabolism; Arginine and proline metabolism; Pyruvate metabolism; Vitamin B6 metabolism
